Cholesterol biosynthesis 1 (Bloch pathway) in Homo sapiens
Subsystem of Recon4_OVCA (SysBioChalmers/EnzymeConstrained_humanModels), a genome-scale metabolic model of Homo sapiens. It holds 27 reactions and 20 genes.

1. HMR_1440, EC 1.1.1.34
   2 H+ + HMG-CoA + 2 NADPH -> (R)-mevalonate + CoA + 2 NADP+  (cytosol)
   Genes: HMGCR

2. HMR_1445, EC 2.7.1.36
   (R)-mevalonate + ATP -> (R)-5-phosphomevalonate + ADP  (cytosol)
   Genes: MVK

3. HMR_1448, EC 2.7.4.2
   (R)-5-diphosphomevalonate + ADP <-> (R)-5-phosphomevalonate + ATP  (cytosol)
   Genes: PMVK

4. HMR_1454, EC 5.3.3.2
   isopentenyl-pPP -> dimethylallyl-PP  (cytosol)
   Genes: IDI1 or IDI2

5. Farnesyl-Diphosphate:Farnesyl-Diphosphate Farnesyltransferase, EC 2.5.1.21
   PPi + presqualene-PP <-> 2 farnesyl-PP  (cytosol)
   Genes: FDFT1

6. Presqualene-Diphosphate Diphosphate-Lyase (Reducing, Squalene-Forming), EC 2.5.1.21
   H+ + NADPH + presqualene-PP -> NADP+ + PPi + squalene  (cytosol)
   Genes: FDFT1

7. HMR_1470, EC 1.14.13.132
   H+ + NADPH + O2 + squalene -> H2O + NADP+ + squalene 2,3-oxide  (cytosol)
   Genes: SQLE

8. HMR_1473, EC 5.4.99.7
   squalene 2,3-oxide -> lanosterol  (cytosol)
   Genes: LSS

9. Sterol 14Alpha-Demethylase, EC 1.14.13.70
   H+ + lanosterol + NADPH + O2 -> 4,4-dimethyl-14alpha-hydroxymethyl-5alpha-cholesta-8,24-dien-3beta-ol + H2O + NADP+  (cytosol)
   Genes: CYP51A1

10. Sterol 14Alpha-Demethylase, EC 1.14.13.70
   4,4-dimethyl-14alpha-hydroxymethyl-5alpha-cholesta-8,24-dien-3beta-ol + H+ + NADPH + O2 -> 4,4-dimethyl-14alpha-formyl-5alpha-cholesta-8,24-dien-3beta-ol + 2 H2O + NADP+  (cytosol)
   Genes: CYP51A1

11. Sterol 14Alpha-Demethylase, EC 1.14.13.70
   4,4-dimethyl-14alpha-formyl-5alpha-cholesta-8,24-dien-3beta-ol + H+ + NADPH + O2 -> 4,4-dimethyl-5alpha-cholesta-8,14,24-trien-3beta-ol + formate + H2O + NADP+  (cytosol)
   Genes: CYP51A1

12. HMR_1484, EC 1.3.1.70
   4,4-dimethyl-5alpha-cholesta-8,14,24-trien-3beta-ol + H+ + NADPH -> 14-demethyllanosterol + NADP+  (cytosol)
   Genes: LBR or TM7SF2

13. Methylsterol Monooxygenase, EC 1.14.13.72
   14-demethyllanosterol + H+ + NADPH + O2 -> 4alpha-hydroxymethyl-4beta-methyl-5alpha-cholesta-8,24-dien-3beta-ol + H2O + NADP+  (cytosol)
   Genes: MSMO1 or FAXDC2

14. Methylsterol Monooxygenase, EC 1.14.13.72
   4alpha-hydroxymethyl-4beta-methyl-5alpha-cholesta-8,24-dien-3beta-ol + H+ + NADPH + O2 -> 4alpha-formyl-4beta-methyl-5alpha-cholesta-8,24-dien-3beta-ol + 2 H2O + NADP+  (cytosol)
   Genes: MSMO1 or FAXDC2

15. Methylsterol Monooxygenase, EC 1.14.13.72
   4alpha-formyl-4beta-methyl-5alpha-cholesta-8,24-dien-3beta-ol + H+ + NADPH + O2 -> 4alpha-carboxy-4beta-methyl-5alpha-cholesta-8,24-dien-3beta-ol + H2O + NADP+  (cytosol)
   Genes: MSMO1 or FAXDC2

16. 3Beta-Hydroxysteroid-4Alpha-Carboxylate 3-Dehydrogenase (Decarboxylating), EC 1.1.1.170
   4alpha-carboxy-4beta-methyl-5alpha-cholesta-8,24-dien-3beta-ol + NADP+ -> 3-keto-4-methylzymosterol + CO2 + H+ + NADPH  (cytosol)
   Genes: NSDHL or MAGEA2B

17. 3Beta-Hydroxysteroid 3-Dehydrogenase, EC 1.1.1.270
   3-keto-4-methylzymosterol + 3 H+ + NADP+ <-> 4alpha-methylzymosterol + NADPH  (cytosol)
   Genes: HSD17B7

18. Methylsterol Monooxygenase, EC 1.14.13.72
   4alpha-methylzymosterol + H+ + NADPH + O2 -> 4alpha-hydroxymethyl-5alpha-cholesta-8,24-dien-3beta-ol + H2O + NADP+  (cytosol)
   Genes: MSMO1 or FAXDC2

19. Methylsterol Monooxygenase, EC 1.14.13.72
   4alpha-hydroxymethyl-5alpha-cholesta-8,24-dien-3beta-ol + H+ + NADPH + O2 -> 4alpha-formyl-5alpha-cholesta-8,24-dien-3beta-ol + 2 H2O + NADP+  (cytosol)
   Genes: MSMO1 or FAXDC2

20. Methylsterol Monooxygenase, EC 1.14.13.72
   4alpha-formyl-5alpha-cholesta-8,24-dien-3beta-ol + H+ + NADPH + O2 -> 4alpha-carboxy-5alpha-cholesta-8,24-dien-3beta-ol + H2O + NADP+  (cytosol)
   Genes: MSMO1 or FAXDC2

21. 3Beta-Hydroxysteroid-4Alpha-Carboxylate 3-Dehydrogenase (Decarboxylating), EC 1.1.1.170
   4alpha-carboxy-5alpha-cholesta-8,24-dien-3beta-ol + NADP+ -> 5alpha-cholesta-8,24-dien-3-one + CO2 + H+ + NADPH  (cytosol)
   Genes: NSDHL

22. 3Beta-Hydroxysteroid 3-Dehydrogenase, EC 1.1.1.270
   5alpha-cholesta-8,24-dien-3-one + H+ + NADPH -> NADP+ + zymosterol  (cytosol)
   Genes: HSD17B7

23. HMR_1512, EC 5.3.3.5
   zymosterol -> 5alpha-cholesta-7,24-dien-3beta-ol  (cytosol)
   Genes: EBP

24. HMR 1516, EC 1.14.21.6
   5alpha-cholesta-7,24-dien-3beta-ol + H+ + NADPH + O2 -> 7-dehydrodesmosterol + 2 H2O + NADP+  (cytosol)
   Genes: SC5D

25. HMR_1519, EC 1.3.1.21
   7-dehydrodesmosterol + H+ + NADPH -> desmosterol + NADP+  (cytosol)
   Genes: DHCR7

26. HMR_1526, EC 1.3.1.72
   desmosterol + H+ + NADPH -> cholesterol + NADP+  (cytosol)
   Genes: DHCR24

27. HMR_1496, EC 1.1.1.170
   4alpha-carboxy-4beta-methyl-5alpha-cholesta-8,24-dien-3beta-ol + NAD+ -> 3-keto-4-methylzymosterol + CO2 + H+ + NADH  (cytosol)
   Genes: NSDHL